One subsystem of 742767.3 (emmamglass/ProbioticsAndWomensHealth), a genome-scale metabolic model of Dysgonomonas mossii DSM 22836: 20 reactions and 27 genes.
The model file names no subsystems; reactions are grouped by the subsystem or pathway that their identifiers have in BiGG, VMH, KEGG or MetaCyc, so a group may be only a fragment of its pathway.
Identifiers like ald:GFH31_00110 are KEGG genes, often of other species, which seem to stand in for this genome's matching genes.

1. 2-Oxosuccinamate amidohydrolase, EC 3.5.1.-, 3.5.1.3
   2-Oxosuccinamate + H2O <-> NH3 + Oxaloacetate  (cytosol)
   Genes: ald:GFH31_00110

2. 2-oxoglutarate-glutamate aminotransferase, EC 2.6.1.1
   2-Oxoglutarate + L-Aspartate <-> L-Glutamate + Oxaloacetate  (cytosol)
   Genes: dys:G7050_14645 or dys:G7050_16325

3. GOGAT, EC 1.4.1.13
   NADP + 2 L-Glutamate <-> NADPH + 2-Oxoglutarate + L-Glutamine + H+  (cytosol)
   Genes: dys:G7050_15590 or bcac:CGC64_07765 or dys:G7050_12160 or cex:CSE_04160 or dys:G7050_15595

4. 2-Oxoglutaramate amidohydrolase, EC 3.5.1.-, 3.5.1.111, 3.5.1.3
   2-Oxoglutaramate + H2O <-> 2-Oxoglutarate + NH3  (cytosol)
   Genes: ald:GFH31_00110

5. Glutamate Dehydrogenase 2, EC 1.4.1.3, 1.4.1.4
   H2O + NADP + L-Glutamate <-> NADPH + NH3 + 2-Oxoglutarate + H+  (cytosol)
   Genes: dys:G7050_15590 or bvu:BVU_0251 or bcac:CGC64_07765 or dys:G7050_12160 or cex:CSE_04160 or dys:G7050_03365 or mbj:KQ51_01037 or dys:G7050_15595

6. GLUN, EC 3.5.1.2, 3.5.1.38, 6.3.5.4
   H2O + L-Glutamine -> NH3 + L-Glutamate  (cytosol)
   Genes: dys:G7050_01735 or haxi:HAALTHF_04080n or dys:G7050_01740

7. (S)-1-Pyrroline-5-Carboxylate:Nadp+ Oxidoreductase, EC 1.5.1.12
   1-Pyrroline-5-carboxylate + 2 H2O + NADP <-> NADPH + L-Glutamate + H+  (cytosol)
   Genes: dys:G7050_14705

8. 1-Pyrroline-5-Carboxylate Dehydrogenase, EC 1.5.1.12
   2 H2O + NAD + 1-Pyrroline-5-carboxylate <-> NADH + L-Glutamate + H+  (cytosol)
   Genes: dys:G7050_14705

9. Glutamate-Ammonia Ligase, EC 6.3.1.2
   ATP + NH3 + L-Glutamate -> ADP + Phosphate + L-Glutamine + H+  (cytosol)
   Genes: dys:G7050_15615

10. AS, EC 6.3.5.4
   H2O + ATP + L-Aspartate + L-Glutamine -> PPi + AMP + L-Glutamate + 2 H+ + L-Asparagine  (cytosol)
   Genes: dys:G7050_15600

11. Glucosamine--Fructose-6-Phosphate Aminotransferase (Isomerizing), EC 2.6.1.16
   L-Glutamine + D-fructose-6-phosphate <-> L-Glutamate + D-Glucosamine phosphate  (cytosol)
   Genes: dys:G7050_12105

12. ASNN, EC 3.5.1.1, 3.5.1.38
   H2O + L-Asparagine -> NH3 + L-Aspartate  (cytosol)
   Genes: dys:G7050_10590

13. L-Aspartate:ammonia ligase (AMP-forming), EC 6.3.1.1, 6.3.5.4
   ATP + NH3 + L-Aspartate -> L-Asparagine + PPi + AMP + 2 H+  (cytosol)
   Genes: dys:G7050_07665

14. L-Aspartate ammonia-lyase, EC 3.5.1.38, 4.3.1.1
   L-Aspartate <-> NH3 + Fumarate  (cytosol)
   Genes: apib:G8C43_08885

15. 2-(Nomega-L-arginino)succinate arginine-lyase (fumarate-forming), EC 4.3.2.1
   L-Argininosuccinate <-> L-Arginine + Fumarate  (cytosol)
   Genes: dys:G7050_17385

16. ARGSS, EC 6.3.4.5
   Citrulline + ATP + L-Aspartate -> L-Argininosuccinate + PPi + AMP + 2 H+  (cytosol)
   Genes: blu:K645_1451 or dys:G7050_15675

17. L-ASPARTATE-OXIDASE-RXN, EC 1.4.3.16, 1.4.3.2
   H2O + O2 + L-Aspartate -> NH3 + H2O2 + Oxaloacetate  (cytosol)
   Genes: dys:G7050_07700

18. Succinate-Semialdehyde Dehydrogenase (Nad(P)+), EC 1.2.1.16, 1.2.1.79
   4-Oxobutanoate + H2O + NADP <-> NADPH + Succinate + 2 H+  (cytosol)
   Genes: psac:PSM36_2849

19. Succinate-semialdehyde dehydrogenase, EC 1.2.1.16, 1.2.1.24
   H2O + NAD + 4-Oxobutanoate <-> NADH + Succinate + 2 H+  (cytosol)
   Genes: psac:PSM36_2849

20. L-Alanine:NAD+ oxidoreductase (deaminating), EC 1.4.1.1
   H2O + NAD + L-Alanine <-> NADH + NH3 + Pyruvate + H+  (cytosol)
   Genes: fbt:D770_05625

Subsystem: Alanine, aspartate and glutamate metabolism